Membrane Lipid Metabolism in Blattabacterium sp Cryptocercus punctulatus str Cpu
Subsystem of EMBL GEMs Blattabacterium sp Cryptocercus punctulatus str Cpu, a genome-scale metabolic model of Blattabacterium sp Cryptocercus punctulatus str Cpu. It holds 9 reactions and 4 genes.
The model file names no subsystems; reactions are grouped by the subsystem or pathway that their identifiers have in BiGG, VMH, KEGG or MetaCyc, so a group may be only a fragment of its pathway.

- 2 Acetyl-CoA ⇌ Acetoacetyl-CoA + CoA in the cytosol. Acetyl-CoA C-acetyltransferase (EC 2.3.1.9), no gene assigned.
- Acetoacetyl-CoA + H+ + NADH ⇌ (S)-3-Hydroxybutanoyl-CoA + NAD+ in the cytosol. 3-hydroxyacyl-CoA dehydrogenase (acetoacetyl-CoA) (EC 1.1.1.35), no gene assigned.
- (S)-3-Hydroxybutanoyl-CoA ⇌ Crotonoyl-CoA + H2O in the cytosol. 3-hydroxyacyl-CoA dehydratase (3-hydroxybutanoyl-CoA) (EC 4.2.1.55), no gene assigned.
- Acetyl-CoA + ATP + Bicarbonate → ADP + H+ + Malonyl-CoA + Phosphate in the cytosol. Acetyl-CoA carboxylase (EC 6.4.1.2), no gene assigned.
- Acyl carrier protein + Malonyl-CoA ⇌ CoA + Malonyl-[acyl-carrier protein] in the cytosol. Malonyl-CoA-ACP transacylase (EC 2.3.1.86), encoded by WP_014246431.1 or (WP_014246026.1 and WP_014246431.1).
- Acetyl-ACP + H+ + Malonyl-[acyl-carrier protein] → Acyl carrier protein + Acetoacetyl-ACP + CO2 in the cytosol. Beta-ketoacyl-ACP synthase (EC 2.3.1.86), encoded by WP_014246027.1 or (WP_014246027.1 and WP_014246057.1).
- Acyl carrier protein + Acetyl-CoA ⇌ Acetyl-ACP + CoA in the cytosol. Acetyl-CoA ACP transacylase (EC 2.3.1.86), encoded by WP_014246027.1 or WP_014246057.1 or (WP_014246026.1 and WP_014246057.1).
- Acetyl-CoA + H+ + Malonyl-[acyl-carrier protein] → Acetoacetyl-ACP + CO2 + CoA in the cytosol. Beta-ketoacyl-ACP synthase (2) (EC 2.3.1.180), encoded by WP_014246027.1 or WP_014246057.1 or (WP_014246027.1 and WP_014246057.1).
- H+ + Malonyl-[acyl-carrier protein] → Acetyl-ACP + CO2 in the cytosol. Malonyl-ACP decarboxylase (EC 4.1.1.87), encoded by WP_014246027.1.

Genes: WP_014246027.1, WP_014246057.1, WP_014246026.1, WP_014246431.1